One subsystem of 147645.106 (emmamglass/ProbioticsAndWomensHealth), a genome-scale metabolic model of Paracoccus yeei: 20 reactions and 30 genes.
The model file names no subsystems; reactions are grouped by the subsystem or pathway that their identifiers have in BiGG, VMH, KEGG or MetaCyc, so a group may be only a fragment of its pathway.
Gene identifiers with a prefix, such as pye:A6J80_02015, appear to be sequence matches in KEGG and can belong to other species.

1. ATP:L-ribulose 5-phosphotransferase, EC 2.7.1.16
   L-Ribulose + ATP ⇌ L-ribulose-5-phosphate + ADP + H+  (cytosol)
   Genes: pye:A6J80_02015

2. L-ribulose-5-phosphate 4-epimerase, EC 5.1.3.4
   L-ribulose-5-phosphate ⇌ D-Xylulose5-phosphate  (cytosol)
   Genes: pye:A6J80_02010

3. Xylulokinase, EC 2.7.1.17
   ATP + D-Lyxulose ⇌ D-Xylulose5-phosphate + ADP + H+  (cytosol)
   Genes: pmut:DPM13_07315 or pye:A6J80_08485

4. 2,3-cis-polyol(DPN) dehydrogenase (C3-5), EC 1.1.1.9
   Xylitol + NAD ⇌ D-Lyxulose + NADH + H+  (cytosol)
   Genes: pye:A6J80_22280 or plab:C6361_08925 or pye:A6J80_09200

5. D-Lyxose aldose-ketose-isomerase, EC 5.3.1.15
   D-Lyxulose ⇌ alpha-D-Lyxose  (cytosol)
   Genes: pye:A6J80_02025

6. D-Altronate:NAD+ 3-oxidoreductase, EC 1.1.1.58
   D-Altronate + NAD ⇌ D-Tagaturonate + NADH + H+  (cytosol)
   Genes: pmut:DPM13_14635

7. D-Galacturonate aldose-ketose-isomerase, EC 5.3.1.12
   galacturonate ⇌ D-Tagaturonate  (cytosol)
   Genes: pye:A6J80_01905

8. D-glucuronate aldose-ketose-isomerase, EC 5.3.1.12
   beta-D-Glucuronic acid ⇌ D-Fructuronate  (cytosol)
   Genes: pye:A6J80_01905

9. D-Mannonate:NAD+ 5-oxidoreductase, EC 1.1.1.57
   D-Mannonate + NAD ⇌ NADH + H+ + D-Fructuronate  (cytosol)
   Genes: pmut:DPM13_14630

10. D-mannonate hydro-lyase, EC 4.2.1.8
   D-Mannonate → H2O + 2-keto-3-deoxygluconate  (cytosol)
   Genes: pye:A6J80_15895 or sgl:SG1838

11. 2-Dehydro-3-deoxy-D-gluconate:NAD+ 5-oxidoreductase, EC 1.1.1.125, 1.1.1.127
   2-keto-3-deoxygluconate + NAD ⇌ 2,5-Diketo-3-deoxy-D-gluconate + NADH + H+  (cytosol)
   Genes: salo:EF888_13985 or pye:A6J80_01875 or rhc:RGUI_1156

12. 5-Dehydro-4-deoxy-D-glucuronate ketol-isomerase, EC 5.3.1.17
   5-Dehydro-4-deoxy-D-glucuronate ⇌ 2,5-Diketo-3-deoxy-D-gluconate  (cytosol)
   Genes: pye:A6J80_01880

13. D-Altronate Hydro-Lyase (2-Dehydro-3-Deoxy-D-Gluconate-Forming), EC 4.2.1.7
   D-Altronate → H2O + 2-keto-3-deoxygluconate  (cytosol)
   Genes: pye:A6J80_15915

14. Ribitol:NAD+ 2-oxidoreductase, EC 1.1.1.56
   Ribitol + NAD ⇌ NADH + H+ + alpha-D-Ribulose  (cytosol)
   Genes: pye:A6J80_09170

15. ATP:D-ribulose 5-phosphotransferase, EC 2.7.1.16
   alpha-D-Ribulose + ATP ⇌ ADP + D-Ribulose5-phosphate + H+  (cytosol)
   Genes: pye:A6J80_02015 or pye:A6J80_09165

16. 2,5-dioxopentanoate:NADP+ 5-oxidoreductase, EC 1.2.1.26, 1.2.1.3
   2,5-Dioxopentanoate + H2O + NADP ⇌ NADPH + 2-Oxoglutarate + 2 H+  (cytosol)
   Genes: ctt:CtCNB1_3907 or pye:A6J80_09975 or pye:A6J80_10045 or saln:SALB1_2580 or pye:A6J80_12780 or bme:BMEII0141

17. GALU, EC 2.7.7.9
   UTP + Glucose-1-phosphate ⇌ PPi + UDP-glucose  (cytosol)
   Genes: pye:A6J80_12080

18. L-xylulose reductase, EC 1.1.1.10
   NADP + Xylitol ⇌ L-Lyxulose + NADPH + H+  (cytosol)
   Genes: aua:M673_09195

19. L-Lyxose Aldose-Ketose-Isomerase, EC 5.3.1.-
   L-Lyxulose ⇌ L-Lyxose  (cytosol)
   Genes: pkd:F8A10_19275

20. D-Xylonate hydro-lyase, EC 4.2.1.82
   D-Xylonate → 2-Dehydro-3-deoxy-D-xylonate + H2O  (cytosol)
   Genes: pye:A6J80_10100

Genes: pye:A6J80_02015, pye:A6J80_09165, pye:A6J80_22280, plab:C6361_08925, pye:A6J80_09200, pmut:DPM13_07315, pye:A6J80_08485, salo:EF888_13985, pye:A6J80_01875, rhc:RGUI_1156, pmut:DPM13_14635, pye:A6J80_01905, pye:A6J80_15895, sgl:SG1838, pye:A6J80_15915, pmut:DPM13_14630, pye:A6J80_09170, ctt:CtCNB1_3907, pye:A6J80_09975, pye:A6J80_10045, saln:SALB1_2580, pye:A6J80_12780, bme:BMEII0141, pye:A6J80_01880, pye:A6J80_12080, pye:A6J80_02025, aua:M673_09195, pye:A6J80_10100, pkd:F8A10_19275, pye:A6J80_02010

Subsystem: Pentose and glucuronate interconversions